One subsystem of Lactobacillus antri DSM 16041 (Tjmoutinho/Lactobacillus), a genome-scale metabolic model of Limosilactobacillus antri DSM 16041: 4 reactions and 5 genes.
The model file names no subsystems; reactions are grouped by the subsystem or pathway that their identifiers have in BiGG, VMH, KEGG or MetaCyc, so a group may be only a fragment of its pathway.

- H2O + Anserine <-> beta-Alanine + 1-Methylhistidine in the cytosol. beta-Alanyl-N(pai)-methyl-L-histidine hydrolase (EC 3.4.13.20, 3.4.13.5), encoded by 525309_._8_._peg_._1119.
- H2O + N-Formyl-L-aspartate <-> L-Aspartate + Formate in the cytosol. N-Formyl-L-aspartate amidohydrolase (EC 3.5.1.15, 3.5.1.8), encoded by 525309_._8_._peg_._1365 or 525309_._8_._peg_._62.
- L-Glutamate + Formamide -> H2O + N-Formimino-L-glutamate in the cytosol. N-Formimino-L-glutamate formiminohydrolase (EC 3.5.3.8), encoded by 525309_._8_._peg_._1040.
- L-Glutamate + 5-Formiminotetrahydrofolate <-> Tetrahydrofolate + N-Formimino-L-glutamate in the cytosol. 5-Formiminotetrahydrofolate:L-glutamate N-formiminotransferase (EC 2.1.2.5), encoded by 525309_._8_._peg_._1471.

Genes: 525309_._8_._peg_._1119, 525309_._8_._peg_._1365, 525309_._8_._peg_._62, 525309_._8_._peg_._1040, 525309_._8_._peg_._1471

Subsystem: Histidine metabolism